Prokaryote_Universal (emmamglass/reconstructor): 3-sulfopropanediol degradation
Organism: an organism or community that the file does not name
3 reactions.
The model file names no subsystems; reactions are grouped by the subsystem or pathway that their identifiers have in BiGG, VMH, KEGG or MetaCyc, so a group may be only a fragment of its pathway.

1. (S)-sulfopropanediol 2-dehydrogenase (rxn22083_c)
   NADP + (2S)-2,3-dihydroxypropane-1-sulfonate ⇌ NADPH + H+ + 1-hydroxy-2-oxo-3-sulfopropane  (cytosol)

2. (R)-sulfopropanediol 2-dehydrogenase (rxn22084_c)
   NADH + H+ + 1-hydroxy-2-oxo-3-sulfopropane ⇌ NAD + (2R)-3-sulfopropanediol  (cytosol)

3. (R)-2,3-dihydroxypropane-1-sulfonate:NAD+ 3-oxidoreductase (rxn16387_c), EC 1.1.1.308
   H2O + 2 NAD + (2R)-3-sulfopropanediol ⇌ 2 NADH + 3 H+ + (2R)-3-Sulfolactate  (cytosol)